One subsystem of Mycoplasmoidaceae_MAG_06_testmultiplegenomes (TheMEMOLab/SalmonMicrobialGenomeAtlas_SMGA), a genome-scale metabolic model of an organism or community that the file does not name: 7 reactions and 6 genes.

reaction | equation | compartment | EC | gene rule | PMID
dihydrofolate reductase | 7,8-Dihydrofolate + NADP+ <=> Folate + NADPH | cytosol | - | Mycoplasmoidaceae_MAG_06__testmultiplegenomes.RAST.CDS.1264 | -
Dihydrofolate Reductase | 7,8-Dihydrofolate + H+ + NADPH <=> NADP+ + 5,6,7,8-Tetrahydrofolate | cytosol | 1.5.1.3 | Mycoplasmoidaceae_MAG_06__testmultiplegenomes.RAST.CDS.1264 | -
aminomethyltransferase | 5-formyltetrahydrofolate(2-) + H+ <=> H2O + 5,10-Methenyltetrahydrofolate | cytosol | - | Mycoplasmoidaceae_MAG_06__testmultiplegenomes.RAST.CDS.342 or Mycoplasmoidaceae_MAG_06__testmultiplegenomes.RAST.CDS.341 | -
Methenyltetrahydrofolate Cyclohydrolase | H2O + 5,10-Methenyltetrahydrofolate <=> 10-Formyltetrahydrofolate + H+ | cytosol | 1.5.1.15, 3.5.4.9 | Mycoplasmoidaceae_MAG_06__testmultiplegenomes.RAST.CDS.46 or Mycoplasmoidaceae_MAG_06__testmultiplegenomes.RAST.CDS.1263 | -
Methylenetetrahydrofolate Dehydrogenase (NADP) | 5,10-Methylenetetrahydrofolate + NADP+ <=> 5,10-Methenyltetrahydrofolate + NADPH | cytosol | 1.5.1.5 | Mycoplasmoidaceae_MAG_06__testmultiplegenomes.RAST.CDS.1263 or Mycoplasmoidaceae_MAG_06__testmultiplegenomes.RAST.CDS.46 | -
2-Amino-4-Hydroxy-6- (Erythro-1, 2, 3-Trihydroxypropyl) Dihydropteridine Triphosphate 7, 8-8, 9-Dihydrolase | 7,8-dihydroneopterin 3-triphosphate(4-) + H2O => 2,5-Diamino-6-(5-triphosphoryl-3,4-trihydroxy-2-oxopentyl)- amino-4-oxopyrimidine | cytosol | 3.5.4.16 | Mycoplasmoidaceae_MAG_06__testmultiplegenomes.RAST.CDS.1309 | -
5-Methyltetrahydrofolate:NAD+ Oxidoreductase / Ec:1.5.1.20 | 5-Methyltetrahydrofolate + NAD+ <=> 2 H+ + 5,10-Methylenetetrahydrofolate + NADH | cytosol | - | - | -

Genes: Mycoplasmoidaceae_MAG_06__testmultiplegenomes.RAST.CDS.1264, Mycoplasmoidaceae_MAG_06__testmultiplegenomes.RAST.CDS.342, Mycoplasmoidaceae_MAG_06__testmultiplegenomes.RAST.CDS.341, Mycoplasmoidaceae_MAG_06__testmultiplegenomes.RAST.CDS.46, Mycoplasmoidaceae_MAG_06__testmultiplegenomes.RAST.CDS.1263, Mycoplasmoidaceae_MAG_06__testmultiplegenomes.RAST.CDS.1309

Subsystem: Folate metabolism